Pathway: Pyruvate metabolism - Streptococcus pneumoniae Hungary19A 6 (serotype 19A)
KEGG pathway spv00620
Organism: Streptococcus pneumoniae Hungary19A 6 (serotype 19A) (Prokaryotes > Bacteria > Bacilli > Streptococcus)
Derived from the reference map by orthology, which does not show that the pathway is active here.
Class: Metabolism > Carbohydrate metabolism

Phosphate acetyltransferase-acetate kinase pathway, acetyl-CoA => acetate (module M00579, complete in this genome)
1. Acetyl-CoA <=> Acetyl phosphate. Acetyl-CoA + Orthophosphate <=> CoA + Acetyl phosphate (R00230, EC 2.3.1.8). Catalysed by phosphate acetyltransferase: pta (SPH_1191).
2. Acetyl phosphate <=> Acetate. ATP + Acetate <=> ADP + Acetyl phosphate (R00315, EC 2.7.2.1). Catalysed by acetate kinase: ackA (SPH_2197).

Further reactions
  Phosphoenolpyruvate => Oxaloacetate. Orthophosphate + Oxaloacetate <=> H2O + Phosphoenolpyruvate + CO2 (R00345, EC 4.1.1.31). Catalysed by phosphoenolpyruvate carboxylase: ppc (SPH_1155).
  Phosphoenolpyruvate => Pyruvate. ATP + Pyruvate <=> ADP + Phosphoenolpyruvate (R00200, EC 2.7.1.40). Catalysed by pyruvate kinase: pyk (SPH_1004).
  Pyruvate => Acetyl phosphate. Pyruvate + Orthophosphate + Oxygen <=> Acetyl phosphate + Hydrogen peroxide + CO2 (R00207, EC 1.2.3.3). Catalysed by pyruvate oxidase: spxB (SPH_0817).
  Acetyl phosphate => Acetate. Acetyl phosphate + H2O <=> Acetate + Orthophosphate (R00317, EC 3.6.1.7). Catalysed by acylphosphatase: SPH_2116.
  Acetyl-CoA + Formate <=> Pyruvate. Acetyl-CoA + Formate <=> CoA + Pyruvate (R00212, EC 2.3.1.54). Catalysed by formate C-acetyltransferase: pflB (SPH_0569).
  Acetyl-CoA => Malonyl-CoA. ATP + Acetyl-CoA + HCO3- <=> ADP + Orthophosphate + Malonyl-CoA (R00742, EC 6.4.1.2). Catalysed by acetyl-CoA carboxylase, biotin carboxylase subunit: accC (SPH_0534); acetyl-CoA carboxylase carboxyl transferase subunit alpha: accA (SPH_0536); acetyl-CoA carboxylase carboxyl transferase subunit beta: accD (SPH_0535); acetyl-CoA carboxylase biotin carboxyl carrier protein: accB (SPH_0532).
  Acetyl-CoA => alpha-Isopropylmalate. alpha-Isopropylmalate + CoA <=> Acetyl-CoA + 3-Methyl-2-oxobutanoic acid + H2O (R01213, EC 2.3.3.13). Catalysed by 2-isopropylmalate synthase: SPH_1374.
  Phosphoenolpyruvate => Pyruvate. Nucleoside triphosphate + Pyruvate <=> NDP + Phosphoenolpyruvate (R02320, EC 2.7.1.40). Catalysed by pyruvate kinase: pyk.
  (S)-Lactate <=> Pyruvate. (S)-Lactate + NAD+ <=> Pyruvate + NADH + H+ (R00703, EC 1.1.1.27). Catalysed by L-lactate dehydrogenase: SPH_1335.
  Acetaldehyde <=> Acetyl-CoA. Acetaldehyde + CoA + NAD+ <=> Acetyl-CoA + NADH + H+ (R00228, EC 1.2.1.10). Catalysed by acetaldehyde dehydrogenase / alcohol dehydrogenase: SPH_2179.
  Ethanol <=> Acetaldehyde. Ethanol + NAD+ <=> Acetaldehyde + NADH + H+ (R00754, EC 1.1.1.1). Catalysed by acetaldehyde dehydrogenase / alcohol dehydrogenase: SPH_2179; alcohol dehydrogenase, propanol-preferring: SPH_0401.
  (R)-S-Lactoylglutathione => (R)-Lactate. (R)-S-Lactoylglutathione + H2O <=> Glutathione + (R)-Lactate (R01736, EC 3.1.2.6). Catalysed by hydroxyacylglutathione hydrolase: SPH_1755.
  (R)-S-Lactoylglutathione <=> Methylglyoxal. (R)-S-Lactoylglutathione <=> Glutathione + Methylglyoxal (R02530, EC 4.4.1.5). Catalysed by lactoylglutathione lyase: SPH_1063.

Compounds on the reference map, across all species
Pyruvate; Acetyl-CoA; Acetate; Oxaloacetate; Succinate; Formate; Thiamin diphosphate; Phosphoenolpyruvate; Malonyl-CoA; Acetaldehyde; Fumarate; (S)-Malate; (S)-Lactate; Acetyl phosphate; (R)-Lactate; Acetoacetyl-CoA; (S)-Lactaldehyde; Ethanol; Methylglyoxal; (R)-Lactaldehyde; (R)-2-Hydroxybutane-1,2,4-tricarboxylate; (R)-2-Ethylmalate; alpha-Isopropylmalate; Acetylenedicarboxylate; (R)-S-Lactoylglutathione; 2-Hydroxyethylenedicarboxylate; 2-(alpha-Hydroxyethyl)thiamine diphosphate; Acetyl adenylate; 2-Propylmalate; Enzyme N6-(lipoyl)lysine; Enzyme N6-(dihydrolipoyl)lysine; [Dihydrolipoyllysine-residue acetyltransferase] S-acetyldihydrolipoyllysine

Modules complete in this genome
  Phosphate acetyltransferase-acetate kinase pathway, acetyl-CoA => acetate (M00579)

Related pathways
  Glycolysis / Gluconeogenesis; Fatty acid biosynthesis; Alanine, aspartate and glutamate metabolism; Glycine, serine and threonine metabolism; Valine, leucine and isoleucine biosynthesis; Lysine biosynthesis; Glyoxylate and dicarboxylate metabolism; Propanoate metabolism; Butanoate metabolism; Nicotinate and nicotinamide metabolism
